Biosynthesis of cofactors - Corynebacterium glucuronolyticum
KEGG pathway cglu01240
Organism: Corynebacterium glucuronolyticum (Prokaryotes > Bacteria > Actinomycetota > Corynebacterium)
Genes are placed on KEGG's reference pathway by orthology. The organism may not use every step.
Class: Pathway map

## Cobalamin biosynthesis, cobyrinate a,c-diamide => cobalamin (module M00122, complete in this genome)
1) Cob(II)yrinate a,c diamide => Adenosyl cobyrinate a,c diamide. 2 ATP + 2 Cob(II)yrinate a,c diamide + [Reduced NADPH---hemoprotein reductase] <=> 2 Triphosphate + 2 Adenosyl cobyrinate a,c diamide + [Oxidized NADPH---hemoprotein reductase] (R12184, EC 2.5.1.17). Catalysed by cob(I)alamin adenosyltransferase: I6J20_12470; cob(I)alamin adenosyltransferase: cobO (I6J20_02290).
2) Adenosyl cobyrinate a,c diamide => Adenosyl cobyrinate hexaamide. Adenosyl cobyrinate a,c diamide + 4 L-Glutamine + 4 ATP + 4 H2O <=> Adenosyl cobyrinate hexaamide + 4 L-Glutamate + 4 Orthophosphate + 4 ADP (R05225, EC 6.3.5.10). Catalysed by adenosylcobyric acid synthase: I6J20_02250.
3) Adenosyl cobyrinate hexaamide => Adenosyl cobinamide. ATP + Adenosyl cobyrinate hexaamide + (R)-1-Aminopropan-2-ol <=> ADP + Orthophosphate + Adenosyl cobinamide (R07302, EC 6.3.1.10). Catalysed by adenosylcobinamide-phosphate synthase: cobD (I6J20_01315).
4) Adenosyl cobinamide => Adenosyl cobinamide phosphate. Adenosyl cobinamide + ATP <=> Adenosyl cobinamide phosphate + ADP (R05221, EC 2.7.1.156). Catalysed by adenosylcobinamide kinase / adenosylcobinamide-phosphate guanylyltransferase: I6J20_01595. Alternatively: Adenosyl cobinamide + GTP <=> Adenosyl cobinamide phosphate + GDP (R06558, EC 2.7.1.156). Catalysed by adenosylcobinamide kinase / adenosylcobinamide-phosphate guanylyltransferase: I6J20_01595.
* Alternative to steps 3-4: Adenosyl cobyrinate hexaamide => Adenosyl cobinamide phosphate. Adenosyl cobyrinate hexaamide + D-1-Aminopropan-2-ol O-phosphate + ATP <=> Adenosyl cobinamide phosphate + ADP + Orthophosphate (R06529, EC 6.3.1.10). Catalysed by adenosylcobinamide-phosphate synthase: cobD.
5) Adenosyl cobinamide phosphate => Adenosine-GDP-cobinamide. Adenosyl cobinamide phosphate + GTP <=> Adenosine-GDP-cobinamide + Diphosphate (R05222, EC 2.7.7.62). Catalysed by adenosylcobinamide kinase / adenosylcobinamide-phosphate guanylyltransferase: I6J20_01595.
6) New starting compound: Dimethylbenzimidazole => N1-(5-Phospho-alpha-D-ribosyl)-5,6-dimethylbenzimidazole. Nicotinate D-ribonucleotide + Dimethylbenzimidazole <=> Nicotinate + N1-(5-Phospho-alpha-D-ribosyl)-5,6-dimethylbenzimidazole + H+ (R04148, EC 2.4.2.21). Catalysed by nicotinate-nucleotide--dimethylbenzimidazole phosphoribosyltransferase: cobT (I6J20_01590).
7) N1-(5-Phospho-alpha-D-ribosyl)-5,6-dimethylbenzimidazole => alpha-Ribazole. N1-(5-Phospho-alpha-D-ribosyl)-5,6-dimethylbenzimidazole + H2O <=> alpha-Ribazole + Orthophosphate (R04594, EC 3.1.3.73). Catalysed by ribonuclease H / adenosylcobalamin/alpha-ribazole phosphatase: I6J20_01350.
8) Adenosine-GDP-cobinamide + alpha-Ribazole => Cobamide coenzyme. Cobamide coenzyme + GMP <=> Adenosine-GDP-cobinamide + alpha-Ribazole (R05223, EC 2.7.8.26). Catalysed by adenosylcobinamide-GDP ribazoletransferase: I6J20_01585.

## Heme biosynthesis, bacteria, glutamyl-tRNA => coproporphyrin III => heme (module M00926, complete in this genome)
1) L-Glutamyl-tRNA(Glu) => (S)-4-Amino-5-oxopentanoate. L-Glutamyl-tRNA(Glu) + NADPH + H+ <=> (S)-4-Amino-5-oxopentanoate + tRNA(Glu) + NADP+ (R04109, EC 1.2.1.70). Catalysed by glutamyl-tRNA reductase: I6J20_07835.
2) (S)-4-Amino-5-oxopentanoate => 5-Aminolevulinate. 5-Aminolevulinate <=> (S)-4-Amino-5-oxopentanoate (R02272, EC 5.4.3.8). Catalysed by glutamate-1-semialdehyde 2,1-aminomutase: hemL (I6J20_07775), I6J20_11610.
3) 5-Aminolevulinate => Porphobilinogen. 2 5-Aminolevulinate <=> Porphobilinogen + 2 H2O (R00036, EC 4.2.1.24). Catalysed by porphobilinogen synthase: hemB (I6J20_07815).
4) Porphobilinogen => Hydroxymethylbilane. 4 Porphobilinogen + H2O <=> Hydroxymethylbilane + 4 Ammonia (R00084, EC 2.5.1.61). Catalysed by hydroxymethylbilane synthase: hemC (I6J20_07830).
5) Hydroxymethylbilane => Uroporphyrinogen III. Hydroxymethylbilane <=> Uroporphyrinogen III + H2O (R03165, EC 4.2.1.75). Catalysed by uroporphyrinogen III methyltransferase / synthase: I6J20_07820.
6) Uroporphyrinogen III => Coproporphyrinogen III. Uroporphyrinogen III <=> Coproporphyrinogen III + 4 CO2 (R03197, EC 4.1.1.37). Catalysed by uroporphyrinogen decarboxylase: hemE (I6J20_07795).
7) Coproporphyrinogen III => Coproporphyrin III. Coproporphyrinogen III + 3 Oxygen <=> Coproporphyrin III + 3 Hydrogen peroxide (R04178, EC 1.3.3.15). Catalysed by protoporphyrinogen/coproporphyrinogen III oxidase: I6J20_07785.
8) Coproporphyrin III => Fe-coproporphyrin III. Fe-coproporphyrin III + 2 H+ <=> Coproporphyrin III + Fe2+ (R11329, EC 4.99.1.9). Catalysed by protoporphyrin/coproporphyrin ferrochelatase: I6J20_03530.
9) Fe-coproporphyrin III => Heme. Fe-coproporphyrin III + 2 Hydrogen peroxide <=> Heme + 2 CO2 + 4 H2O (R11522, EC 1.3.98.5). Catalysed by hydrogen peroxide-dependent heme synthase: I6J20_02890.

## Coenzyme A biosynthesis, pantothenate => CoA (module M00120, complete in this genome)
1) Pantothenate => D-4'-Phosphopantothenate. ATP + Pantothenate <=> ADP + D-4'-Phosphopantothenate (R03018, EC 2.7.1.33). Catalysed by type I pantothenate kinase: I6J20_05600.
2) D-4'-Phosphopantothenate => (R)-4'-Phosphopantothenoyl-L-cysteine. CTP + D-4'-Phosphopantothenate + L-Cysteine <=> CMP + Diphosphate + (R)-4'-Phosphopantothenoyl-L-cysteine (R04231, EC 6.3.2.5). Catalysed by phosphopantothenoylcysteine decarboxylase / phosphopantothenate---cysteine ligase: coaBC (I6J20_03230).
3) (R)-4'-Phosphopantothenoyl-L-cysteine => Pantetheine 4'-phosphate. (R)-4'-Phosphopantothenoyl-L-cysteine <=> Pantetheine 4'-phosphate + CO2 (R03269, EC 4.1.1.36). Catalysed by phosphopantothenoylcysteine decarboxylase / phosphopantothenate---cysteine ligase: coaBC.
4) Pantetheine 4'-phosphate => Dephospho-CoA. ATP + Pantetheine 4'-phosphate <=> Diphosphate + Dephospho-CoA (R03035, EC 2.7.7.3). Catalysed by pantetheine-phosphate adenylyltransferase: coaD (I6J20_04345).
5) Dephospho-CoA => CoA. ATP + Dephospho-CoA <=> ADP + CoA (R00130, EC 2.7.1.24). Catalysed by dephospho-CoA kinase: I6J20_04270.

## Biotin biosynthesis, pimeloyl-ACP/CoA => biotin (module M00123, complete in this genome)
1) Pimeloyl-[acyl-carrier protein] => 8-Amino-7-oxononanoate. Pimeloyl-[acyl-carrier protein] + L-Alanine <=> 8-Amino-7-oxononanoate + Acyl-carrier protein + CO2 (R10124, EC 2.3.1.47). Catalysed by 8-amino-7-oxononanoate synthase: I6J20_04710.
2) New starting compound: Pimeloyl-CoA => 8-Amino-7-oxononanoate. Pimeloyl-CoA + L-Alanine <=> 8-Amino-7-oxononanoate + CoA + CO2 (R03210, EC 2.3.1.47). Catalysed by 8-amino-7-oxononanoate synthase: I6J20_04710.
3) 8-Amino-7-oxononanoate => 7,8-Diaminononanoate. S-Adenosyl-L-methionine + 8-Amino-7-oxononanoate <=> S-Adenosyl-4-methylthio-2-oxobutanoate + 7,8-Diaminononanoate (R03231, EC 2.6.1.62). Catalysed by adenosylmethionine---8-amino-7-oxononanoate aminotransferase: I6J20_04015.
4) 7,8-Diaminononanoate => Dethiobiotin. ATP + 7,8-Diaminononanoate + CO2 <=> ADP + Orthophosphate + Dethiobiotin (R03182, EC 6.3.3.3). Catalysed by dethiobiotin synthetase: bioD (I6J20_04010).
5) Dethiobiotin => Biotin. Dethiobiotin + Sulfur donor + 2 S-Adenosyl-L-methionine + 2 e- + 2 H+ <=> Biotin + 2 L-Methionine + 2 5'-Deoxyadenosine (R01078, EC 2.8.1.6). Catalysed by biotin synthase: bioB (I6J20_09220).

## Adenine ribonucleotide biosynthesis, IMP => ADP,ATP (module M00049, complete in this genome)
1) IMP => N6-(1,2-Dicarboxyethyl)-AMP. GTP + IMP + L-Aspartate <=> GDP + Orthophosphate + N6-(1,2-Dicarboxyethyl)-AMP (R01135, EC 6.3.4.4). Catalysed by adenylosuccinate synthase: I6J20_11510.
2) N6-(1,2-Dicarboxyethyl)-AMP => AMP. N6-(1,2-Dicarboxyethyl)-AMP <=> Fumarate + AMP (R01083, EC 4.3.2.2). Catalysed by adenylosuccinate lyase: I6J20_12230.
3) AMP => ADP. ATP + AMP <=> 2 ADP (R00127, EC 2.7.4.3). Catalysed by adenylate kinase: I6J20_07295.
4) ADP => ATP. ATP + NDP <=> ADP + Nucleoside triphosphate (R00331, EC 2.7.4.6). Catalysed by nucleoside-diphosphate kinase: ndk (I6J20_00835).

## C1-unit interconversion, prokaryotes (module M00140, complete in this genome)
1) Tetrahydrofolate => 5,10-Methylenetetrahydrofolate. 5,10-Methylenetetrahydrofolate + Glycine + H2O <=> Tetrahydrofolate + L-Serine (R00945, EC 2.1.2.1). Catalysed by glycine hydroxymethyltransferase: I6J20_05595.
2) 5,10-Methylenetetrahydrofolate <=> 5,10-Methenyltetrahydrofolate. 5,10-Methylenetetrahydrofolate + NADP+ <=> 5,10-Methenyltetrahydrofolate + NADPH (R01220, EC 1.5.1.5). Catalysed by methylenetetrahydrofolate dehydrogenase (NADP+) / methenyltetrahydrofolate cyclohydrolase: I6J20_06930.
3) 5,10-Methenyltetrahydrofolate <=> 10-Formyltetrahydrofolate. 5,10-Methenyltetrahydrofolate + H2O <=> 10-Formyltetrahydrofolate + H+ (R01655, EC 3.5.4.9). Catalysed by methylenetetrahydrofolate dehydrogenase (NADP+) / methenyltetrahydrofolate cyclohydrolase: I6J20_06930.
4) 10-Formyltetrahydrofolate => Tetrahydrofolate. Tetrahydrofolate + Formate + ATP <=> ADP + Orthophosphate + 10-Formyltetrahydrofolate (R00943, EC 6.3.4.3). Catalysed by formate--tetrahydrofolate ligase: I6J20_03670.

## Lipoic acid biosynthesis, plants and bacteria, octanoyl-ACP => dihydrolipoyl-E2/H (module M00881, complete in this genome)
1) Octanoyl-[acp] => [Lipoyl-carrier protein E2]-N6-octanoyl-L-lysine. Octanoyl-[acp] + Lipoyl-carrier protein E2 <=> [Lipoyl-carrier protein E2]-N6-octanoyl-L-lysine + Acyl-carrier protein (R12427, EC 2.3.1.181). Catalysed by lipoyl(octanoyl) transferase: lipB (I6J20_01535).
2) [Lipoyl-carrier protein E2]-N6-octanoyl-L-lysine => Enzyme N6-(dihydrolipoyl)lysine. [Lipoyl-carrier protein E2]-N6-octanoyl-L-lysine + [Fe-S] cluster scaffold protein carrying a [4Fe-4S]2+ cluster + 2 S-Adenosyl-L-methionine + 2 Reduced [2Fe-2S] ferredoxin + 8 H+ <=> Enzyme N6-(dihydrolipoyl)lysine + [Fe-S] cluster scaffold protein + 2 Hydrogen sulfide + 4 Fe2+ + 2 L-Methionine + 2 5'-Deoxyadenosine + 2 Oxidized [2Fe-2S] ferredoxin (R12423, EC 2.8.1.8). Catalysed by lipoyl synthase: lipA (I6J20_01530).
3) From the substrate of step 1: Octanoyl-[acp] => [Glycine cleavage system H]-N6-octanoyl-L-lysine. Octanoyl-[acp] + Glycine cleavage system H <=> [Glycine cleavage system H]-N6-octanoyl-L-lysine + Acyl-carrier protein (R12428, EC 2.3.1.181). Catalysed by lipoyl(octanoyl) transferase: lipB.
4) [Glycine cleavage system H]-N6-octanoyl-L-lysine => Dihydrolipoylprotein. [Glycine cleavage system H]-N6-octanoyl-L-lysine + [Fe-S] cluster scaffold protein carrying a [4Fe-4S]2+ cluster + 2 S-Adenosyl-L-methionine + 2 Reduced [2Fe-2S] ferredoxin + 8 H+ <=> Dihydrolipoylprotein + [Fe-S] cluster scaffold protein + 2 Hydrogen sulfide + 4 Fe2+ + 2 L-Methionine + 2 5'-Deoxyadenosine + 2 Oxidized [2Fe-2S] ferredoxin (R12424, EC 2.8.1.8). Catalysed by lipoyl synthase: lipA.

## Cobalamin biosynthesis, aerobic, uroporphyrinogen III => precorrin 2 => cobyrinate a,c-diamide (module M00925, partly present)
1) Uroporphyrinogen III => Precorrin 2. 2 S-Adenosyl-L-methionine + Uroporphyrinogen III <=> 2 S-Adenosyl-L-homocysteine + Precorrin 2 (R03194, EC 2.1.1.107). Catalysed by uroporphyrin-III C-methyltransferase: cobA (I6J20_02300); uroporphyrinogen III methyltransferase / synthase: I6J20_07820.
2) Precorrin 2 => Precorrin 3A. S-Adenosyl-L-methionine + Precorrin 2 <=> S-Adenosyl-L-homocysteine + Precorrin 3A + H+ (R03948, EC 2.1.1.130). Catalysed by precorrin-2 C20-methyltransferase / precorrin-3B C17-methyltransferase: cobJ (I6J20_03775).
3) Precorrin 3A => Precorrin 3B. Precorrin 3A + Oxygen + NADH + H+ <=> Precorrin 3B + NAD+ + H2O (R05217, EC 1.14.13.83). Catalysed by precorrin-3B synthase: I6J20_03785.
4) Precorrin 3B => Precorrin 4. S-Adenosyl-L-methionine + Precorrin 3B <=> S-Adenosyl-L-homocysteine + Precorrin 4 (R05180, EC 2.1.1.131). Catalysed by precorrin-2 C20-methyltransferase / precorrin-3B C17-methyltransferase: cobJ.
5) Precorrin 4 => Precorrin 5. S-Adenosyl-L-methionine + Precorrin 4 <=> S-Adenosyl-L-homocysteine + Precorrin 5 (R05181, EC 2.1.1.133). Catalysed by precorrin-4/cobalt-precorrin-4 C11-methyltransferase: cobM (I6J20_03755).
6) Precorrin 5 => Precorrin 6X. Precorrin 6X + Acetate + S-Adenosyl-L-homocysteine <=> Precorrin 5 + S-Adenosyl-L-methionine + H2O (R05219, EC 2.1.1.152). Catalysed by precorrin-6A synthase: I6J20_06025.
7) Precorrin 6X => Precorrin 6Y. Precorrin 6Y + NADP+ <=> Precorrin 6X + NADPH + H+ (R05150, EC 1.3.1.54). Catalysed by precorrin-6A/cobalt-precorrin-6A reductase: I6J20_03760.
8) Precorrin 6Y => Precorrin 8X. 2 S-Adenosyl-L-methionine + Precorrin 6Y <=> 2 S-Adenosyl-L-homocysteine + Precorrin 8X + CO2 (R05149, EC 2.1.1.132). Catalysed by precorrin-6B C5,15-methyltransferase / cobalt-precorrin-6B C5,C15-methyltransferase: I6J20_03750.
9) Precorrin 8X <=> Hydrogenobyrinate (R05177, EC 5.4.99.61). Catalysed by precorrin-8X/cobalt-precorrin-8 methylmutase: I6J20_03780.
10) Hydrogenobyrinate => Hydrogenobyrinate a,c diamide. Hydrogenobyrinate + 2 L-Glutamine + 2 ATP + 2 H2O <=> Hydrogenobyrinate a,c diamide + 2 Orthophosphate + 2 L-Glutamate + 2 ADP (R05224, EC 6.3.5.9). Catalysed by cobyrinic acid a,c-diamide synthase: I6J20_02295.
11) Hydrogenobyrinate a,c diamide => Cob(II)yrinate a,c diamide. Hydrogenobyrinate a,c diamide + Cobalt ion + ATP + H2O <=> Cob(II)yrinate a,c diamide + Orthophosphate + ADP + H+ (R05227, EC 6.6.1.2). Catalysed by cobaltochelatase CobN: cobN (I6J20_03795).

## Heme biosynthesis, plants and bacteria, glutamate => heme (module M00121, partly present)
1) L-Glutamate => L-Glutamyl-tRNA(Glu). tRNA(Glu) + L-Glutamate + ATP <=> L-Glutamyl-tRNA(Glu) + Diphosphate + AMP (R05578, EC 6.1.1.17). Catalysed by glutamyl-tRNA synthetase: I6J20_04560, gluQRS (I6J20_08555).
2) L-Glutamyl-tRNA(Glu) => (S)-4-Amino-5-oxopentanoate. Reaction R04109 (I6J20_07835), as in step 1 of module M00926.
3) (S)-4-Amino-5-oxopentanoate => 5-Aminolevulinate. Reaction R02272 (hemL, I6J20_11610), as in step 2 of module M00926.
4) 5-Aminolevulinate => Porphobilinogen. Reaction R00036 (hemB), as in step 3 of module M00926.
5) Porphobilinogen => Hydroxymethylbilane. Reaction R00084 (hemC), as in step 4 of module M00926.
6) Hydroxymethylbilane => Uroporphyrinogen III. Reaction R03165 (I6J20_07820), as in step 5 of module M00926.
7) Uroporphyrinogen III => Coproporphyrinogen III. Reaction R03197 (hemE), as in step 6 of module M00926.
8) Coproporphyrinogen III => Protoporphyrinogen IX. Reaction R03220 or R06895. No gene is listed for this step.
9) Protoporphyrinogen IX => Protoporphyrin. Protoporphyrinogen IX + 3 Oxygen <=> Protoporphyrin + 3 Hydrogen peroxide (R03222, EC 1.3.3.4). Catalysed by protoporphyrinogen/coproporphyrinogen III oxidase: I6J20_07785.
10) Protoporphyrin => Heme. Protoporphyrin + Fe2+ <=> Heme + 2 H+ (R00310, EC 4.98.1.1). Catalysed by protoporphyrin/coproporphyrin ferrochelatase: I6J20_03530.

## Riboflavin biosynthesis, plants and bacteria, GTP => riboflavin/FMN/FAD (module M00125, partly present)
1) GTP => 2,5-Diamino-6-(5-phospho-D-ribosylamino)pyrimidin-4(3H)-one. GTP + 4 H2O <=> Formate + 2,5-Diamino-6-(5-phospho-D-ribosylamino)pyrimidin-4(3H)-one + 2 Orthophosphate (R00425, EC 3.5.4.25). Catalysed by 3,4-dihydroxy 2-butanone 4-phosphate synthase / GTP cyclohydrolase II: I6J20_03275.
2) 2,5-Diamino-6-(5-phospho-D-ribosylamino)pyrimidin-4(3H)-one => 5-Amino-6-(5'-phosphoribosylamino)uracil. 2,5-Diamino-6-(5-phospho-D-ribosylamino)pyrimidin-4(3H)-one + H2O <=> 5-Amino-6-(5'-phosphoribosylamino)uracil + Ammonia (R03459, EC 3.5.4.26). Catalysed by diaminohydroxyphosphoribosylaminopyrimidine deaminase / 5-amino-6-(5-phosphoribosylamino)uracil reductase: ribD (I6J20_03265).
3) 5-Amino-6-(5'-phosphoribosylamino)uracil => 5-Amino-6-(5'-phospho-D-ribitylamino)uracil. 5-Amino-6-(5'-phospho-D-ribitylamino)uracil + NADP+ <=> 5-Amino-6-(5'-phosphoribosylamino)uracil + NADPH + H+ (R03458, EC 1.1.1.193). Catalysed by diaminohydroxyphosphoribosylaminopyrimidine deaminase / 5-amino-6-(5-phosphoribosylamino)uracil reductase: ribD.
4) 5-Amino-6-(5'-phospho-D-ribitylamino)uracil => 5-Amino-6-(1-D-ribitylamino)uracil. Reaction R07280. No gene is listed for this step.
5) New starting compound: D-Ribulose 5-phosphate => L-3,4-Dihydroxybutan-2-one 4-phosphate. D-Ribulose 5-phosphate <=> L-3,4-Dihydroxybutan-2-one 4-phosphate + Formate (R07281, EC 4.1.99.12). Catalysed by 3,4-dihydroxy 2-butanone 4-phosphate synthase / GTP cyclohydrolase II: I6J20_03275.
6) 5-Amino-6-(1-D-ribitylamino)uracil + L-3,4-Dihydroxybutan-2-one 4-phosphate => 6,7-Dimethyl-8-(D-ribityl)lumazine. 5-Amino-6-(1-D-ribitylamino)uracil + L-3,4-Dihydroxybutan-2-one 4-phosphate <=> 6,7-Dimethyl-8-(D-ribityl)lumazine + 2 H2O + Orthophosphate (R04457, EC 2.5.1.78). Catalysed by 6,7-dimethyl-8-ribityllumazine synthase: I6J20_03280.
7) 6,7-Dimethyl-8-(D-ribityl)lumazine => Riboflavin. 2 6,7-Dimethyl-8-(D-ribityl)lumazine <=> Riboflavin + 5-Amino-6-(1-D-ribitylamino)uracil (R00066, EC 2.5.1.9). Catalysed by riboflavin synthase: I6J20_03270.
8) Riboflavin => FMN. ATP + Riboflavin <=> ADP + FMN (R00549, EC 2.7.1.26). Catalysed by riboflavin kinase / FMN adenylyltransferase: I6J20_02395.
9) FMN => FAD. ATP + FMN <=> Diphosphate + FAD (R00161, EC 2.7.7.2). Catalysed by riboflavin kinase / FMN adenylyltransferase: I6J20_02395.

## Tetrahydrofolate biosynthesis, GTP => THF (module M00126, partly present)
1) GTP => Formamidopyrimidine nucleoside triphosphate. GTP + H2O <=> Formamidopyrimidine nucleoside triphosphate (R00428, EC 3.5.4.16). Catalysed by GTP cyclohydrolase IA: folE (I6J20_11800).
2) Formamidopyrimidine nucleoside triphosphate => 2,5-Diaminopyrimidine nucleoside triphosphate. Formamidopyrimidine nucleoside triphosphate + H2O <=> 2,5-Diaminopyrimidine nucleoside triphosphate + Formate (R05046, EC 3.5.4.16). Catalysed by GTP cyclohydrolase IA: folE.
3) 2,5-Diaminopyrimidine nucleoside triphosphate <=> 2,5-Diamino-6-(5'-triphosphoryl-3',4'-trihydroxy-2'-oxopentyl)-amino-4-oxopyrimidine (R05048, EC 3.5.4.16). Catalysed by GTP cyclohydrolase IA: folE.
4) 2,5-Diamino-6-(5'-triphosphoryl-3',4'-trihydroxy-2'-oxopentyl)-amino-4-oxopyrimidine => 7,8-Dihydroneopterin 3'-triphosphate. 7,8-Dihydroneopterin 3'-triphosphate + H2O <=> 2,5-Diamino-6-(5'-triphosphoryl-3',4'-trihydroxy-2'-oxopentyl)-amino-4-oxopyrimidine (R04639, EC 3.5.4.16). Catalysed by GTP cyclohydrolase IA: folE.
5) 7,8-Dihydroneopterin 3'-triphosphate => Dihydroneopterin phosphate. Reaction R04638. No gene is listed for this step.
6) Dihydroneopterin phosphate => 7,8-Dihydroneopterin. Reaction R04621. No gene is listed for this step.
* Alternative to steps 5-6: 7,8-Dihydroneopterin 3'-triphosphate => 7,8-Dihydroneopterin. 7,8-Dihydroneopterin 3'-triphosphate + 3 H2O <=> 7,8-Dihydroneopterin + 3 Orthophosphate (R04620, EC 3.1.3.1). Catalysed by alkaline phosphatase: phoA (I6J20_09740); alkaline phosphatase D: I6J20_08825, I6J20_10465.
7) 7,8-Dihydroneopterin => 6-(Hydroxymethyl)-7,8-dihydropterin. 7,8-Dihydroneopterin <=> Glycolaldehyde + 6-(Hydroxymethyl)-7,8-dihydropterin (R03504, EC 4.1.2.25). Catalysed by dihydroneopterin aldolase / 2-amino-4-hydroxy-6-hydroxymethyldihydropteridine diphosphokinase: folK (I6J20_11810).
8) 6-(Hydroxymethyl)-7,8-dihydropterin => 6-Hydroxymethyl-7,8-dihydropterin diphosphate. ATP + 6-(Hydroxymethyl)-7,8-dihydropterin <=> AMP + 6-Hydroxymethyl-7,8-dihydropterin diphosphate (R03503, EC 2.7.6.3). Catalysed by dihydroneopterin aldolase / 2-amino-4-hydroxy-6-hydroxymethyldihydropteridine diphosphokinase: folK.
9) From the product of step 7: 6-(Hydroxymethyl)-7,8-dihydropterin => Dihydropteroate. 6-(Hydroxymethyl)-7,8-dihydropterin + 4-Aminobenzoate <=> Dihydropteroate + H2O (R03066, EC 2.5.1.15). Catalysed by dihydropteroate synthase: folP (I6J20_11805).
10) From the product of step 8: 6-Hydroxymethyl-7,8-dihydropterin diphosphate => Dihydropteroate. 6-Hydroxymethyl-7,8-dihydropterin diphosphate + 4-Aminobenzoate <=> Diphosphate + Dihydropteroate (R03067, EC 2.5.1.15). Catalysed by dihydropteroate synthase: folP.
11) Dihydropteroate => Dihydrofolate. ATP + Dihydropteroate + L-Glutamate <=> ADP + Orthophosphate + Dihydrofolate (R02237, EC 6.3.2.12, 6.3.2.17). Catalysed by dihydrofolate synthase / folylpolyglutamate synthase: I6J20_00815.
12) Dihydrofolate <=> Tetrahydrofolate. Tetrahydrofolate + NAD+ <=> Dihydrofolate + NADH + H+ (R00936, EC 1.5.1.3). Catalysed by dihydrofolate reductase: I6J20_06015. Alternatively: Tetrahydrofolate + NADP+ <=> Dihydrofolate + NADPH + H+ (R00939, EC 1.5.1.3). Catalysed by dihydrofolate reductase: I6J20_06015.

## De novo pyrimidine biosynthesis, glutamine (+ PRPP) => UMP (module M00051, partly present)
1) L-Glutamine => Carbamoyl phosphate. 2 ATP + L-Glutamine + HCO3- + H2O <=> 2 ADP + Orthophosphate + L-Glutamate + Carbamoyl phosphate (R00575, EC 6.3.5.5). Catalysed by carbamoyl-phosphate synthase large subunit: carB (I6J20_03205); carbamoyl-phosphate synthase small subunit: carA (I6J20_03200).
2) Carbamoyl phosphate => N-Carbamoyl-L-aspartate. Carbamoyl phosphate + L-Aspartate <=> Orthophosphate + N-Carbamoyl-L-aspartate (R01397, EC 2.1.3.2). Catalysed by aspartate carbamoyltransferase catalytic subunit: I6J20_08535.
3) N-Carbamoyl-L-aspartate => (S)-Dihydroorotate. (S)-Dihydroorotate + H2O <=> N-Carbamoyl-L-aspartate (R01993, EC 3.5.2.3). Catalysed by dihydroorotase: I6J20_03195.
4) (S)-Dihydroorotate => Orotate. (S)-Dihydroorotate + Quinone <=> Orotate + Hydroquinone (R01868, EC 1.3.5.2). Catalysed by dihydroorotate dehydrogenase: I6J20_03605, I6J20_08475.
5) Orotate + 5-Phospho-alpha-D-ribose 1-diphosphate => Orotidine 5'-phosphate. Orotidine 5'-phosphate + Diphosphate <=> Orotate + 5-Phospho-alpha-D-ribose 1-diphosphate (R01870, EC 2.4.2.10). Catalysed by orotate phosphoribosyltransferase: I6J20_11480.
6) Orotidine 5'-phosphate => UMP. Orotidine 5'-phosphate <=> UMP + CO2 (R00965, EC 4.1.1.23). Catalysed by orotidine-5'-phosphate decarboxylase: pyrF (I6J20_03210).

## Menaquinone biosynthesis, chorismate (+ polyprenyl-PP) => menaquinol (module M00116, partly present)
1) Chorismate <=> Isochorismate. Reaction R01717. No gene is listed for this step.
2) Isochorismate => 2-Succinyl-5-enolpyruvyl-6-hydroxy-3-cyclohexene-1-carboxylate. Isochorismate + 2-Oxoglutarate <=> 2-Succinyl-5-enolpyruvyl-6-hydroxy-3-cyclohexene-1-carboxylate + CO2 (R08165, EC 2.2.1.9). Catalysed by 2-succinyl-5-enolpyruvyl-6-hydroxy-3-cyclohexene-1-carboxylate synthase: I6J20_07670.
3) 2-Succinyl-5-enolpyruvyl-6-hydroxy-3-cyclohexene-1-carboxylate => (1R,6R)-6-Hydroxy-2-succinylcyclohexa-2,4-diene-1-carboxylate. Reaction R08166. No gene is listed for this step.
4) (1R,6R)-6-Hydroxy-2-succinylcyclohexa-2,4-diene-1-carboxylate => 2-Succinylbenzoate. 2-Succinylbenzoate + H2O <=> (1R,6R)-6-Hydroxy-2-succinylcyclohexa-2,4-diene-1-carboxylate (R04031, EC 4.2.1.113). Catalysed by o-succinylbenzoate synthase: I6J20_07675.
5) 2-Succinylbenzoate => 2-Succinylbenzoyl-CoA. ATP + 2-Succinylbenzoate + CoA <=> AMP + Diphosphate + 2-Succinylbenzoyl-CoA (R04030, EC 6.2.1.26). Catalysed by o-succinylbenzoate---CoA ligase: I6J20_07690.
6) 2-Succinylbenzoyl-CoA => 1,4-Dihydroxy-2-naphthoyl-CoA. 2-Succinylbenzoyl-CoA <=> 1,4-Dihydroxy-2-naphthoyl-CoA + H2O (R07263, EC 4.1.3.36). Catalysed by naphthoate synthase: I6J20_07685.
7) 1,4-Dihydroxy-2-naphthoyl-CoA => 1,4-Dihydroxy-2-naphthoate. Reaction R07262. No gene is listed for this step.
8) 1,4-Dihydroxy-2-naphthoate + all-trans-Polyprenyl diphosphate => Demethylmenaquinol. all-trans-Polyprenyl diphosphate + 1,4-Dihydroxy-2-naphthoate <=> Demethylmenaquinol + Diphosphate + CO2 (R10757, EC 2.5.1.74). Catalysed by 1,4-dihydroxy-2-naphthoate polyprenyltransferase: I6J20_07700.
9) Demethylmenaquinol => Menaquinol. Demethylmenaquinol + S-Adenosyl-L-methionine <=> Menaquinol + S-Adenosyl-L-homocysteine (R09736, EC 2.1.1.163). Catalysed by demethylmenaquinone methyltransferase / 2-methoxy-6-polyprenyl-1,4-benzoquinol methylase: I6J20_07655.

## Molybdenum cofactor biosynthesis, GTP => molybdenum cofactor (module M00880, partly present)
1) GTP => (8S)-3',8-Cyclo-7,8-dihydroguanosine 5'-triphosphate. GTP + S-Adenosyl-L-methionine + Reduced acceptor <=> (8S)-3',8-Cyclo-7,8-dihydroguanosine 5'-triphosphate + 5'-Deoxyadenosine + L-Methionine + Acceptor (R09394, EC 4.1.99.22). Catalysed by GTP 3',8-cyclase: moaA (I6J20_05020).
2) (8S)-3',8-Cyclo-7,8-dihydroguanosine 5'-triphosphate => Precursor Z. (8S)-3',8-Cyclo-7,8-dihydroguanosine 5'-triphosphate + H2O <=> Precursor Z + Diphosphate (R11372, EC 4.6.1.17). Catalysed by cyclic pyranopterin monophosphate synthase: moaC (I6J20_05045).
3) Precursor Z => Molybdopterin. Precursor Z + 2 Thiocarboxy-[sulfur-carrier protein] <=> Molybdopterin + 2 Sulfur-carrier protein (R09395, EC 2.8.1.12). Catalysed by molybdopterin synthase catalytic subunit: I6J20_05035.
4) Molybdopterin => Adenylated molybdopterin. Reaction R09726. No gene is listed for this step.
5) Adenylated molybdopterin => Molybdoenzyme molybdenum cofactor. Adenylated molybdopterin + Molybdate <=> Molybdoenzyme molybdenum cofactor + AMP + H2O (R09735, EC 2.10.1.1). Catalysed by molybdopterin molybdotransferase: I6J20_05040, I6J20_05830.

## Pyrimidine ribonucleotide biosynthesis, UMP => UDP/UTP,CDP/CTP (module M00052, partly present)
1) UMP <=> UDP. ATP + UMP <=> ADP + UDP (R00158, EC 2.7.4.22). Catalysed by uridylate kinase: I6J20_02190.
2) UDP <=> UTP. ATP + UDP <=> ADP + UTP (R00156, EC 2.7.4.6). Catalysed by nucleoside-diphosphate kinase: ndk.
3) UTP => CTP. Reaction R00571 or R00573. No gene is listed for this step.
4) CTP <=> CDP. ATP + CDP <=> ADP + CTP (R00570, EC 2.7.4.6). Catalysed by nucleoside-diphosphate kinase: ndk.

## NAD biosynthesis, aspartate => quinolinate => NAD (module M00115, partly present)
1) L-Aspartate => Iminoaspartate. Reaction R00481 or R07410 or R07407. No gene is listed for this step.
2) Iminoaspartate => Quinolinate. Reaction R04292. No gene is listed for this step.
3) Quinolinate => Nicotinate D-ribonucleotide. Nicotinate D-ribonucleotide + Diphosphate + CO2 <=> Quinolinate + 5-Phospho-alpha-D-ribose 1-diphosphate (R03348, EC 2.4.2.19). Catalysed by nicotinate-nucleotide pyrophosphorylase (carboxylating): nadC (I6J20_05970).
4) Nicotinate D-ribonucleotide => Deamino-NAD+. ATP + Nicotinate D-ribonucleotide <=> Diphosphate + Deamino-NAD+ (R03005, EC 2.7.7.18). Catalysed by nicotinate-nucleotide adenylyltransferase: I6J20_00895.
5) Deamino-NAD+ => NAD+. ATP + Deamino-NAD+ + Ammonia <=> AMP + Diphosphate + NAD+ (R00189, EC 6.3.1.5). Catalysed by NAD+ synthase: nadE (I6J20_00140).

## Pantothenate biosynthesis, valine/L-aspartate => pantothenate (module M00119, partly present)
1) L-Valine <=> 3-Methyl-2-oxobutanoic acid. L-Valine + 2-Oxoglutarate <=> 3-Methyl-2-oxobutanoic acid + L-Glutamate (R01214, EC 2.6.1.42). Catalysed by branched-chain amino acid aminotransferase: I6J20_01575.
2) 3-Methyl-2-oxobutanoic acid => 2-Dehydropantoate. Reaction R01226. No gene is listed for this step.
3) 2-Dehydropantoate => (R)-Pantoate. (R)-Pantoate + NADP+ <=> 2-Dehydropantoate + NADPH + H+ (R02472, EC 1.1.1.169). Catalysed by 2-dehydropantoate 2-reductase: I6J20_08550.
4) New starting compound: L-Aspartate => beta-Alanine. Reaction R00489. No gene is listed for this step.
5) (R)-Pantoate + beta-Alanine => Pantothenate. ATP + (R)-Pantoate + beta-Alanine <=> AMP + Diphosphate + Pantothenate (R02473, EC 6.3.2.1). Catalysed by pantoate--beta-alanine ligase: I6J20_11825.

## Further reactions
* Cobalt-sirohydrochlorin => Cobalt-factor III. Cobalt-sirohydrochlorin + S-Adenosyl-L-methionine <=> Cobalt-factor III + S-Adenosyl-L-homocysteine (R05808, EC 2.1.1.151). Catalysed by precorrin-2 C20-methyltransferase / precorrin-3B C17-methyltransferase: cobJ.
* Cobalt-precorrin 4 => Cobalt-precorrin 5A. Cobalt-precorrin 4 + S-Adenosyl-L-methionine <=> Cobalt-precorrin 5A + S-Adenosyl-L-homocysteine (R05810, EC 2.1.1.271). Catalysed by precorrin-4/cobalt-precorrin-4 C11-methyltransferase: cobM.
* Cobalt-precorrin 6 => Cobalt-dihydro-precorrin 6. Cobalt-precorrin 6 + NADH + H+ <=> Cobalt-dihydro-precorrin 6 + NAD+ (R05812, EC 1.3.1.106). Catalysed by precorrin-6A/cobalt-precorrin-6A reductase: I6J20_03760.
* Cobalt-dihydro-precorrin 6 => Cobalt-precorrin 7. Cobalt-dihydro-precorrin 6 + S-Adenosyl-L-methionine <=> Cobalt-precorrin 7 + S-Adenosyl-L-homocysteine + CO2 (R07774, EC 2.1.1.196). Catalysed by precorrin-6B C5,15-methyltransferase / cobalt-precorrin-6B C5,C15-methyltransferase: I6J20_03750.
* Cobalt-precorrin 7 => Cobalt-precorrin 8. Cobalt-precorrin 7 + S-Adenosyl-L-methionine <=> Cobalt-precorrin 8 + S-Adenosyl-L-homocysteine (R07775, EC 2.1.1.289). Catalysed by precorrin-6B C5,15-methyltransferase / cobalt-precorrin-6B C5,C15-methyltransferase: I6J20_03750.
* Cobalt-precorrin 8 <=> Cobyrinate (R05814, EC 5.4.99.60). Catalysed by precorrin-8X/cobalt-precorrin-8 methylmutase: I6J20_03780.
* Cobyrinate => Cob(II)yrinate a,c diamide. Cobyrinate + 2 L-Glutamine + 2 ATP + 2 H2O <=> Cob(II)yrinate a,c diamide + 2 L-Glutamate + 2 ADP + 2 Orthophosphate (R05815, EC 6.3.5.11). Catalysed by cobyrinic acid a,c-diamide synthase: I6J20_02295.
* Thiamin monophosphate => Thiamin diphosphate. ATP + Thiamin monophosphate <=> ADP + Thiamin diphosphate (R00617, EC 2.7.4.16). Catalysed by thiamine-monophosphate kinase: I6J20_04375.
* 2-Methoxy-6-all-trans-polyprenyl-1,4-benzoquinol => 5-Methoxy-2-methyl-3-(all-trans-polyprenyl)benzene-1,4-diol. S-Adenosyl-L-methionine + 2-Methoxy-6-all-trans-polyprenyl-1,4-benzoquinol <=> S-Adenosyl-L-homocysteine + 5-Methoxy-2-methyl-3-(all-trans-polyprenyl)benzene-1,4-diol (R09737, EC 2.1.1.201). Catalysed by demethylmenaquinone methyltransferase / 2-methoxy-6-polyprenyl-1,4-benzoquinol methylase: I6J20_07655.
* D-Fructose 6-phosphate => D-Mannose 6-phosphate. D-Mannose 6-phosphate <=> D-Fructose 6-phosphate (R00772, EC 5.3.1.8). Catalysed by mannose-6-phosphate isomerase: manA (I6J20_06660).
* D-Mannose 1-phosphate => GDP-mannose. GTP + D-Mannose 1-phosphate <=> Diphosphate + GDP-mannose (R00885, EC 2.7.7.13). Catalysed by mannose-1-phosphate guanylyltransferase: I6J20_06690.
* D-Glucose 1-phosphate => UDP-glucose. UTP + D-Glucose 1-phosphate <=> Diphosphate + UDP-glucose (R00289, EC 2.7.7.9). Catalysed by UTP--glucose-1-phosphate uridylyltransferase: I6J20_05835.
* UDP-glucose => UDP-glucuronate. UDP-glucose + H2O + 2 NAD+ <=> UDP-glucuronate + 2 NADH + 2 H+ (R00286, EC 1.1.1.22). Catalysed by UDPglucose 6-dehydrogenase: I6J20_11245.
* beta-D-Glucuronoside => D-Glucuronate. H2O + beta-D-Glucuronoside <=> D-Glucuronate + Alcohol (R01478, EC 3.2.1.31). Catalysed by beta-glucuronidase: uidA (I6J20_00320).
* 2-Oxo-3-hydroxy-4-phosphobutanoate <=> O-Phospho-4-hydroxy-L-threonine. O-Phospho-4-hydroxy-L-threonine + 2-Oxoglutarate <=> 2-Oxo-3-hydroxy-4-phosphobutanoate + L-Glutamate (R05085, EC 2.6.1.52). Catalysed by phosphoserine aminotransferase: serC (I6J20_06085).
* Thiamin monophosphate => Thiamine. Thiamin monophosphate + H2O <=> Thiamine + Orthophosphate (R02135, EC 3.1.3.1). Catalysed by alkaline phosphatase: phoA.
* Pimelate => Pimeloyl-CoA. ATP + Pimelate + CoA <=> AMP + Diphosphate + Pimeloyl-CoA (R03209, EC 6.2.1.14). Catalysed by 6-carboxyhexanoate--CoA ligase: I6J20_04705.
* 8-Amino-7-(carboxyamino)nonanoate => Dethiobiotin. 8-Amino-7-(carboxyamino)nonanoate + ATP <=> Dethiobiotin + ADP + Orthophosphate (R12934, EC 6.3.3.3). Catalysed by dethiobiotin synthetase: bioD.
* Fe-coproporphyrin III => Heme. Fe-coproporphyrin III + 2 S-Adenosyl-L-methionine <=> Heme + 2 CO2 + 2 5'-Deoxyadenosine + 2 L-Methionine (R12002, EC 1.3.98.6). Catalysed by AdoMet-dependent heme synthase: I6J20_00735.
* D-Ribose 5-phosphate + D-Glyceraldehyde 3-phosphate + L-Glutamine => Pyridoxal phosphate. D-Ribose 5-phosphate + D-Glyceraldehyde 3-phosphate + L-Glutamine <=> Pyridoxal phosphate + L-Glutamate + 3 H2O + Orthophosphate (R10089, EC 4.3.3.6). Catalysed by pyridoxal 5'-phosphate synthase pdxS subunit: pdxS (I6J20_02975); pyridoxal 5'-phosphate synthase pdxT subunit: pdxT (I6J20_02990).
* Chorismate => 4-Amino-4-deoxychorismate. Chorismate + L-Glutamine <=> 4-Amino-4-deoxychorismate + L-Glutamate (R01716, EC 2.6.1.85). Catalysed by para-aminobenzoate synthetase: pabB (I6J20_10450).
* 4-Amino-4-deoxychorismate => 4-Aminobenzoate. 4-Amino-4-deoxychorismate <=> 4-Aminobenzoate + Pyruvate (R05553, EC 4.1.3.38). Catalysed by 4-amino-4-deoxychorismate lyase: I6J20_12355.
* Heme => Heme O. Heme + H2O + trans,trans-Farnesyl diphosphate <=> Heme O + Diphosphate (R07411, EC 2.5.1.141). Catalysed by heme o synthase: I6J20_03365.
* Heme O => Heme A. Heme O + H2O + 2 Acceptor <=> Heme A + 2 Reduced acceptor (R07412, EC 1.17.99.9). Catalysed by heme a synthase: I6J20_03380.
* GTP => 7,8-Dihydroneopterin 3'-triphosphate. GTP + H2O <=> 7,8-Dihydroneopterin 3'-triphosphate + Formate (R00424, EC 3.5.4.16). Catalysed by GTP cyclohydrolase IA: folE.
* NAD+ => NADP+. ATP + NAD+ <=> ADP + NADP+ (R00104, EC 2.7.1.23). Catalysed by NAD+ kinase: I6J20_04060.
* Dihydrofolate <=> Folate. Dihydrofolate + NAD+ <=> Folate + NADH + H+ (R02235, EC 1.5.1.3). Catalysed by dihydrofolate reductase: I6J20_06015.
* Folate => Tetrahydrofolate. Tetrahydrofolate + 2 NAD+ <=> Folate + 2 NADH + 2 H+ (R00937, EC 1.5.1.3). Catalysed by dihydrofolate reductase: I6J20_06015.
* Tetrahydrofolate <=> THF-L-glutamate. ATP + Tetrahydrofolate + L-Glutamate <=> ADP + Orthophosphate + THF-L-glutamate (R00942, EC 6.3.2.17). Catalysed by dihydrofolate synthase / folylpolyglutamate synthase: I6J20_00815.
* Folate => Tetrahydrofolate. Tetrahydrofolate + 2 NADP+ <=> Folate + 2 NADPH + 2 H+ (R00940, EC 1.5.1.3). Catalysed by dihydrofolate reductase: I6J20_06015.
* Dihydrofolate <=> Folate. Dihydrofolate + NADP+ <=> Folate + NADPH + H+ (R02236, EC 1.5.1.3). Catalysed by dihydrofolate reductase: I6J20_06015.
* 5-(2-Hydroxyethyl)-4-methylthiazole => 4-Methyl-5-(2-phosphooxyethyl)thiazole. ATP + 5-(2-Hydroxyethyl)-4-methylthiazole <=> ADP + 4-Methyl-5-(2-phosphooxyethyl)thiazole (R04448, EC 2.7.1.50). Catalysed by hydroxyethylthiazole kinase: thiM (I6J20_08655), thiM (I6J20_08670).
* Enzyme N6-(dihydrolipoyl)lysine <=> Enzyme N6-(lipoyl)lysine. Enzyme N6-(dihydrolipoyl)lysine + NAD+ <=> Enzyme N6-(lipoyl)lysine + NADH + H+ (R07618, EC 1.8.1.4). Catalysed by dihydrolipoyl dehydrogenase: lpdA (I6J20_07975).
* Pyridoxal <=> Pyridoxal phosphate. ATP + Pyridoxal <=> ADP + Pyridoxal phosphate (R00174, EC 2.7.1.35). Catalysed by pyridoxine kinase: thiD (I6J20_09250).
* L-Methionine => S-Adenosyl-L-methionine. Orthophosphate + Diphosphate + S-Adenosyl-L-methionine <=> ATP + L-Methionine + H2O (R00177, EC 2.5.1.6). Catalysed by S-adenosylmethionine synthetase: I6J20_03235.
* Nicotinamide => Nicotinate. Nicotinamide + H2O <=> Nicotinate + Ammonia (R01268, EC 3.5.1.19). Catalysed by nicotinamidase/pyrazinamidase: I6J20_06330.
* Nicotinate => Nicotinate D-ribonucleotide. Nicotinate D-ribonucleotide + Diphosphate + ADP + Orthophosphate <=> Nicotinate + 5-Phospho-alpha-D-ribose 1-diphosphate + ATP + H2O + H+ (R01724, EC 6.3.4.21). Catalysed by nicotinate phosphoribosyltransferase: I6J20_00210.
* Cob(I)alamin => Cobamide coenzyme. ATP + Cob(I)alamin <=> Triphosphate + Cobamide coenzyme (R01492, EC 2.5.1.17). Catalysed by cob(I)alamin adenosyltransferase: I6J20_12470; cob(I)alamin adenosyltransferase: cobO.
* Pyridoxine <=> Pyridoxine phosphate. ATP + Pyridoxine <=> ADP + Pyridoxine phosphate (R01909, EC 2.7.1.35). Catalysed by pyridoxine kinase: thiD.
* L-Cysteine => [Enzyme]-S-sulfanylcysteine. [Enzyme]-cysteine + L-Cysteine <=> [Enzyme]-S-sulfanylcysteine + L-Alanine (R07460, EC 2.8.1.7). Catalysed by cysteine desulfurase: I6J20_04765.
* Octanoic acid => [Lipoyl-carrier protein E2]-N6-octanoyl-L-lysine. ATP + Octanoic acid + Lipoyl-carrier protein E2 <=> [Lipoyl-carrier protein E2]-N6-octanoyl-L-lysine + AMP + Diphosphate (R12429, EC 6.3.1.20). Catalysed by lipoate---protein ligase: I6J20_10480.
* 7,8-Dihydrobiopterin => Tetrahydrobiopterin. Tetrahydrobiopterin + NADP+ <=> 7,8-Dihydrobiopterin + NADPH + H+ (R11765, EC 1.5.1.3). Catalysed by dihydrofolate reductase: I6J20_06015.
* THF-polyglutamate <=> THF-polyglutamate. ATP + THF-polyglutamate(n) + L-Glutamate <=> ADP + Orthophosphate + THF-polyglutamate(n+1) (R04241, EC 6.3.2.17). Catalysed by dihydrofolate synthase / folylpolyglutamate synthase: I6J20_00815.

## Modules complete in this genome
* Adenine ribonucleotide biosynthesis, IMP => ADP,ATP (M00049)
* C1-unit interconversion, prokaryotes (M00140)
* Coenzyme A biosynthesis, pantothenate => CoA (M00120)
* Cobalamin biosynthesis, cobyrinate a,c-diamide => cobalamin (M00122)
* Biotin biosynthesis, pimeloyl-ACP/CoA => biotin (M00123)
* Biotin biosynthesis, BioW pathway, pimelate => pimeloyl-CoA => biotin (M00577)
* Lipoic acid biosynthesis, plants and bacteria, octanoyl-ACP => dihydrolipoyl-E2/H (M00881)
* Heme biosynthesis, bacteria, glutamyl-tRNA => coproporphyrin III => heme (M00926)
* Pyridoxal phosphate biosynthesis, R5P + glyceraldehyde-3P + glutamine => pyridoxal-P (M00916)
